SRR9219833.asm1 (Gibbons-Lab/2021_microbiome_course_data): Nucleotides and nucleic acids
Organism: an organism or community that the file does not name
3 reactions and 2 genes.
The model file names no subsystems; reactions are grouped by the subsystem or pathway that their identifiers have in BiGG, VMH, KEGG or MetaCyc, so a group may be only a fragment of its pathway.

- ATP + N2-Formyl-N1-(5-phospho-D-ribosyl)glycinamide + L-Glutamine + H2O → ADP + 2-(Formamido)-N1-(5-phospho-D-ribosyl)acetamidine + L-Glutamate + 2 H+ + Phosphate in the cytosol. Phosphoribosylformylglycinamidine synthase (EC 6.3.5.3), encoded by k141_16_66.
- ATP + 2-(Formamido)-N1-(5-phospho-D-ribosyl)acetamidine → ADP + 5-amino-1-(5-phospho-D-ribosyl)imidazole + H+ + Phosphate in the cytosol. Phosphoribosylaminoimidazole synthetase (EC 6.3.3.1), encoded by k141_16_62.
- 2 H2O + O2 + Urate → Allantoin + CO2 + Hydrogen peroxide in the cytosol. Uricase (EC 1.7.3.3), no gene assigned.

Genes: k141_16_62, k141_16_66